A KEGG organism pathway
Organism: Pseudochrobactrum sp. XF203 (Prokaryotes > Bacteria > Alphaproteobacteria > Pseudochrobactrum) (part 6 of 7)
Genes are placed on KEGG's reference pathway by orthology. The organism may not use every step.

Further reactions:
* Deoxyguanosine <=> Guanine. Deoxyguanosine + Orthophosphate <=> Guanine + 2-Deoxy-D-ribose 1-phosphate (R01969, EC 2.4.2.1). Catalysed by purine-nucleoside phosphorylase: LDL70_12155.
* Dihydrofolate <=> Folate. Dihydrofolate + NAD+ <=> Folate + NADH + H+ (R02235, EC 1.5.1.3). Catalysed by dihydrofolate reductase: LDL70_09920.
* Folate <=> Tetrahydrofolate. Tetrahydrofolate + 2 NAD+ <=> Folate + 2 NADH + 2 H+ (R00937, EC 1.5.1.3). Catalysed by dihydrofolate reductase: LDL70_09920.
* Tetrahydrofolate <=> 10-Formyltetrahydrofolate. 10-Formyltetrahydrofolate + H2O <=> Formate + Tetrahydrofolate (R00944, EC 3.5.1.10). Catalysed by formyltetrahydrofolate deformylase: purU (LDL70_11005).
* Folinic acid <=> 5,10-Methenyltetrahydrofolate. ATP + Folinic acid + H+ <=> ADP + Orthophosphate + 5,10-Methenyltetrahydrofolate (R02301, EC 6.3.3.2). Catalysed by 5-formyltetrahydrofolate cyclo-ligase: LDL70_13280.
* Tetrahydrofolate <=> 10-Formyltetrahydrofolate. L-Methionyl-tRNA + 10-Formyltetrahydrofolate <=> Tetrahydrofolate + N-Formylmethionyl-tRNA (R03940, EC 2.1.2.9). Catalysed by methionyl-tRNA formyltransferase: fmt (LDL70_12015).
* Tetrahydrofolate <=> 5,10-Methenyltetrahydrofolate. 5'-Phosphoribosylglycinamide + 5,10-Methenyltetrahydrofolate + H2O <=> 5'-Phosphoribosyl-N-formylglycinamide + Tetrahydrofolate (R04326, EC 2.1.2.2). Catalysed by phosphoribosylglycinamide formyltransferase 1: purN.
* Folate <=> Tetrahydrofolate. Tetrahydrofolate + 2 NADP+ <=> Folate + 2 NADPH + 2 H+ (R00940, EC 1.5.1.3). Catalysed by dihydrofolate reductase: LDL70_09920.
* Dihydrofolate <=> Folate. Dihydrofolate + NADP+ <=> Folate + NADPH + H+ (R02236, EC 1.5.1.3). Catalysed by dihydrofolate reductase: LDL70_09920.
* L-Methionine <=> Methanethiol. O-Acetyl-L-homoserine + Methanethiol <=> L-Methionine + Acetate (R00651, EC 2.5.1.49). Catalysed by O-acetylhomoserine (thiol)-lyase: LDL70_05330.
* Thiosulfate <=> Sulfite. Thiosulfate + Cyanide ion <=> Sulfite + Thiocyanate (R01931, EC 2.8.1.1). Catalysed by thiosulfate/3-mercaptopyruvate sulfurtransferase: sseA.
* AMP <=> Adenine. AMP + H2O <=> Adenine + D-Ribose 5-phosphate (R00182, EC 3.2.2.4). Catalysed by AMP nucleosidase: LDL70_04280.
* Adenosine <=> Adenine. Adenosine + Orthophosphate <=> Adenine + alpha-D-Ribose 1-phosphate (R01561, EC 2.4.2.1). Catalysed by purine-nucleoside phosphorylase: LDL70_12155; purine-nucleoside/S-methyl-5'-thioadenosine phosphorylase / adenosine deaminase: pgeF.
* AMP <=> Adenine. AMP + Diphosphate <=> Adenine + 5-Phospho-alpha-D-ribose 1-diphosphate (R00190, EC 2.4.2.7). Catalysed by adenine phosphoribosyltransferase: LDL70_10580.
* ATP <=> AMP. ATP + H2O <=> AMP + Diphosphate (R00087, EC 3.6.1.9). Catalysed by nucleoside triphosphate diphosphatase: mazG.
* dATP <=> dADP. dATP + Pyruvate <=> dADP + Phosphoenolpyruvate (R01138, EC 2.7.1.40). Catalysed by pyruvate kinase: pyk.
* dADP <=> dAMP. ATP + dAMP <=> ADP + dADP (R01547, EC 2.7.4.3). Catalysed by adenylate kinase: LDL70_09065.
* dAMP <=> Deoxyadenosine. dAMP + H2O <=> Deoxyadenosine + Orthophosphate (R02088, EC 3.1.3.5, 3.1.3.89). Catalysed by 5'/3'-nucleotidase: LDL70_10955; 5'-nucleotidase: LDL70_04495; 5'-nucleotidase / UDP-sugar diphosphatase: LDL70_11425.
* Deoxyadenosine <=> Adenine. Deoxyadenosine + Orthophosphate <=> Adenine + 2-Deoxy-D-ribose 1-phosphate (R02557, EC 2.4.2.1). Catalysed by purine-nucleoside phosphorylase: LDL70_12155.
* Methanesulfonic acid <=> Sulfite. Methanesulfonic acid + Reduced FMN + Oxygen <=> FMN + Sulfite + H2O + Formaldehyde (R10206, EC 1.14.14.34, 1.14.14.5). Catalysed by FMN reductase: msuE (LDL70_01830), LDL70_12355; alkanesulfonate monooxygenase: LDL70_01810.
* Cob(II)yrinate a,c diamide <=> Cob(I)yrinate a,c diamide. 2 Cob(II)yrinate a,c diamide + Reduced FMN <=> 2 Cob(I)yrinate a,c diamide + FMN + 2 H+ (R05218, EC 1.16.8.-). Catalysed by cob(II)yrinic acid a,c-diamide reductase: LDL70_09515.
* Cob(I)yrinate a,c diamide <=> Adenosyl cobyrinate a,c diamide. Cob(I)yrinate a,c diamide + ATP <=> Adenosyl cobyrinate a,c diamide + Triphosphate (R05220, EC 2.5.1.17). Catalysed by cob(I)alamin adenosyltransferase: LDL70_14420.
* 1-(5'-Phosphoribosyl)-5-amino-4-imidazolecarboxamide <=> 5-Amino-4-imidazolecarboxyamide. 1-(5'-Phosphoribosyl)-5-amino-4-imidazolecarboxamide + Diphosphate <=> 5-Amino-4-imidazolecarboxyamide + 5-Phospho-alpha-D-ribose 1-diphosphate (R04378, EC 2.4.2.7). Catalysed by adenine phosphoribosyltransferase: LDL70_10580.
* Hypoxanthine <=> Adenine. Adenine + H2O <=> Hypoxanthine + Ammonia (R01244, EC 3.5.4.2). Catalysed by adenine deaminase: LDL70_02080, ade (LDL70_06785).
* Hypoxanthine <=> Deoxyinosine. Deoxyinosine + Orthophosphate <=> Hypoxanthine + 2-Deoxy-D-ribose 1-phosphate (R02748, EC 2.4.2.1). Catalysed by purine-nucleoside phosphorylase: LDL70_12155.
* IMP <=> Hypoxanthine. IMP + Diphosphate <=> Hypoxanthine + 5-Phospho-alpha-D-ribose 1-diphosphate (R01132, EC 2.4.2.8). Catalysed by hypoxanthine phosphoribosyltransferase: hpt.
* Dimethylallyl diphosphate <=> tRNA containing 6-isopentenyladenosine. Dimethylallyl diphosphate + tRNA adenine <=> Diphosphate + tRNA containing 6-isopentenyladenosine (R01122, EC 2.5.1.75). Catalysed by tRNA dimethylallyltransferase: miaA (LDL70_09885).
* 3-Methyl-2-oxobutanoic acid <=> [Dihydrolipoyllysine-residue (2-methylpropanoyl)transferase] S-(2-methylpropanoyl)dihydrolipoyllysine. 3-Methyl-2-oxobutanoic acid + Enzyme N6-(lipoyl)lysine <=> [Dihydrolipoyllysine-residue (2-methylpropanoyl)transferase] S-(2-methylpropanoyl)dihydrolipoyllysine + CO2 (R01701, EC 1.2.4.4). Catalysed by 2-oxoisovalerate dehydrogenase E1 component subunit alpha: LDL70_01535; 2-oxoisovalerate dehydrogenase E1 component subunit beta: LDL70_01540.
* 2-Oxobutanoate <=> 2-(alpha-Hydroxypropyl)thiamine diphosphate. 2-Oxobutanoate + Thiamin diphosphate <=> 2-(alpha-Hydroxypropyl)thiamine diphosphate + CO2 (R10996, EC 1.2.4.4). Catalysed by 2-oxoisovalerate dehydrogenase E1 component subunit alpha: LDL70_01535; 2-oxoisovalerate dehydrogenase E1 component subunit beta: LDL70_01540.
* 2-(alpha-Hydroxypropyl)thiamine diphosphate <=> Enzyme N6-(S-propyldihydrolipoyl)lysine. 2-(alpha-Hydroxypropyl)thiamine diphosphate + Enzyme N6-(lipoyl)lysine <=> Enzyme N6-(S-propyldihydrolipoyl)lysine + Thiamin diphosphate (R10997, EC 1.2.4.4). Catalysed by 2-oxoisovalerate dehydrogenase E1 component subunit alpha: LDL70_01535; 2-oxoisovalerate dehydrogenase E1 component subunit beta: LDL70_01540.
* (S)-3-Methyl-2-oxopentanoic acid <=> [Dihydrolipoyllysine-residue (2-methylpropanoyl)transferase] S-(2-methylbutanoyl)dihydrolipoyllysine. (S)-3-Methyl-2-oxopentanoic acid + Enzyme N6-(lipoyl)lysine <=> [Dihydrolipoyllysine-residue (2-methylpropanoyl)transferase] S-(2-methylbutanoyl)dihydrolipoyllysine + CO2 (R04225, EC 1.2.4.4). Catalysed by 2-oxoisovalerate dehydrogenase E1 component subunit alpha: LDL70_01535; 2-oxoisovalerate dehydrogenase E1 component subunit beta: LDL70_01540.
* (S)-2-Methylbutanoyl-CoA <=> [Dihydrolipoyllysine-residue (2-methylpropanoyl)transferase] S-(2-methylbutanoyl)dihydrolipoyllysine. (S)-2-Methylbutanoyl-CoA + Enzyme N6-(dihydrolipoyl)lysine <=> CoA + [Dihydrolipoyllysine-residue (2-methylpropanoyl)transferase] S-(2-methylbutanoyl)dihydrolipoyllysine (R03174, EC 2.3.1.168). Catalysed by 2-oxoisovalerate dehydrogenase E2 component (dihydrolipoyl transacylase): LDL70_01545.
* alpha-D-Glucose <=> D-Fructose (R00878, EC 5.3.1.5). Catalysed by xylose isomerase: xylA (LDL70_03295).
* D-Fructose <=> D-Fructose 6-phosphate. ATP + D-Fructose <=> ADP + D-Fructose 6-phosphate (R00760, EC 2.7.1.4). Catalysed by fructokinase: LDL70_00465.
* D-Fructose 1-phosphate <=> Glycerone phosphate. D-Fructose 1-phosphate <=> Glycerone phosphate + D-Glyceraldehyde (R02568, EC 4.1.2.13). Catalysed by fructose-bisphosphate aldolase, class I: LDL70_13320.
* D-Mannose <=> D-Mannose 6-phosphate. Protein N(pi)-phospho-L-histidine + D-Mannose <=> Protein histidine + D-Mannose 6-phosphate (R02630, EC 2.7.1.191). Catalysed by mannose PTS system EIIA component: LDL70_15215.
* beta-D-Glucose <=> beta-D-Glucose 6-phosphate. ATP + beta-D-Glucose <=> ADP + beta-D-Glucose 6-phosphate (R01600, EC 2.7.1.2). Catalysed by glucokinase: LDL70_12070.
* CTP <=> CMP. CTP + H2O <=> CMP + Diphosphate (R00515, EC 3.6.1.9, 3.6.1.-). Catalysed by nucleoside triphosphate diphosphatase: mazG; nucleoside triphosphate pyrophosphatase: LDL70_15080, LDL70_17065.
* CMP <=> Cytidine. CMP + H2O <=> Cytidine + Orthophosphate (R00511, EC 3.1.3.5). Catalysed by 5'/3'-nucleotidase: LDL70_10955; 5'-nucleotidase / UDP-sugar diphosphatase: LDL70_11425.
* Cytidine <=> Uridine. Cytidine + H2O <=> Uridine + Ammonia (R01878, EC 3.5.4.5). Catalysed by cytidine deaminase: LDL70_12160.
* Uracil <=> Pseudouridine 5'-phosphate. Uracil + D-Ribose 5-phosphate <=> Pseudouridine 5'-phosphate + H2O (R01055, EC 4.2.1.70). Catalysed by pseudouridylate synthase: LDL70_01000.
* CMP <=> Cytidine. ATP + Cytidine <=> ADP + CMP (R00513, EC 2.7.1.48). Catalysed by uridine kinase: LDL70_06445.
* CMP <=> Cytidine. UTP + Cytidine <=> UDP + CMP (R00516). Catalysed by uridine kinase: LDL70_06445.
* CMP <=> Cytidine. GTP + Cytidine <=> GDP + CMP (R00517, EC 2.7.1.48). Catalysed by uridine kinase: LDL70_06445.
* CMP <=> Cytidine. dATP + Cytidine <=> dADP + CMP (R01548). Catalysed by uridine kinase: LDL70_06445.
* CMP <=> Cytidine. dGTP + Cytidine <=> dGDP + CMP (R02091). Catalysed by uridine kinase: LDL70_06445.
* CMP <=> Cytidine. dCTP + Cytidine <=> dCDP + CMP (R02371). Catalysed by uridine kinase: LDL70_06445.
* CMP <=> Cytidine. dUTP + Cytidine <=> dUDP + CMP (R02372). Catalysed by uridine kinase: LDL70_06445.
* CDP <=> CMP. ATP + CMP <=> ADP + CDP (R00512, EC 2.7.4.25). Catalysed by CMP/dCMP kinase: cmk (LDL70_00145).
* dCTP <=> dUTP. dCTP + H2O <=> dUTP + Ammonia (R02325, EC 3.5.4.13). Catalysed by dCTP deaminase: LDL70_02755.
* dUDP <=> dUMP. ATP + dUMP <=> ADP + dUDP (R02098, EC 2.7.4.9). Catalysed by dTMP kinase: tmk.
* D-Lysine <=> 6-Amino-2-oxohexanoate. D-Lysine + 2-Oxo acid <=> 6-Amino-2-oxohexanoate + D-Amino acid (R02851, EC 2.6.1.21). Catalysed by D-alanine transaminase: LDL70_07970.
* L-Serine <=> Dehydroalanine. L-Serine <=> Dehydroalanine + H2O (R00590, EC 4.3.1.17). Catalysed by L-serine dehydratase: LDL70_08090.
* L-Serine <=> L-Cysteine. L-Serine + Hydrogen sulfide <=> L-Cysteine + H2O (R00891, EC 4.2.1.22). Catalysed by cystathionine beta-synthase: LDL70_01065.
* L-Serine <=> 5,10-Methylenetetrahydromethanopterin. L-Serine + 5,6,7,8-Tetrahydromethanopterin <=> 5,10-Methylenetetrahydromethanopterin + Glycine + H2O (R09099, EC 2.1.2.1). Catalysed by glycine hydroxymethyltransferase: LDL70_05080.
* N-Acetyl-D-glucosamine <=> N-Acetyl-alpha-D-glucosamine 1-phosphate. N-Acetyl-D-glucosamine + ATP <=> N-Acetyl-alpha-D-glucosamine 1-phosphate + ADP (R08968, EC 2.7.1.162, 2.7.1.-). Catalysed by N-acetylmuramate 1-kinase: tsaE.
* Chitobiose <=> N-Acetyl-D-glucosamine. Chitobiose + H2O <=> 2 N-Acetyl-D-glucosamine (R00022, EC 3.2.1.52). Catalysed by beta-N-acetylhexosaminidase: nagZ (LDL70_08790).
* Uroporphyrinogen I <=> Coproporphyrinogen I. Uroporphyrinogen I <=> Coproporphyrinogen I + 4 CO2 (R04972, EC 4.1.1.37). Catalysed by uroporphyrinogen decarboxylase: hemE.
* Heme <=> Heme O. Heme + H2O + trans,trans-Farnesyl diphosphate <=> Heme O + Diphosphate (R07411, EC 2.5.1.141). Catalysed by heme o synthase: LDL70_03640.
* Heme O <=> Heme A. Heme O + H2O + 2 Acceptor <=> Heme A + 2 Reduced acceptor (R07412, EC 1.17.99.9). Catalysed by heme a synthase: LDL70_05280.
* Hydroxyproline <=> L-1-Pyrroline-3-hydroxy-5-carboxylate. Hydroxyproline + NAD+ <=> L-1-Pyrroline-3-hydroxy-5-carboxylate + NADH + H+ (R03291, EC 1.5.1.2). Catalysed by pyrroline-5-carboxylate reductase: proC.
* Hydroxyproline <=> L-1-Pyrroline-3-hydroxy-5-carboxylate. Hydroxyproline + NADP+ <=> L-1-Pyrroline-3-hydroxy-5-carboxylate + NADPH + H+ (R03293, EC 1.5.1.2). Catalysed by pyrroline-5-carboxylate reductase: proC.
* alpha-D-Ribose 1-phosphate <=> D-Ribose 5-phosphate (R01057, EC 5.4.2.2, 5.4.2.7). Catalysed by phosphoglucomutase: LDL70_00255; phosphopentomutase: LDL70_15720; phosphomannomutase / phosphoglucomutase: LDL70_00890.
* UMP <=> UTP. UTP + H2O <=> UMP + Diphosphate (R00662, EC 3.6.1.9, 3.6.1.-). Catalysed by nucleoside triphosphate diphosphatase: mazG; nucleoside triphosphate pyrophosphatase: LDL70_15080, LDL70_17065.
* UMP <=> Uridine. UMP + H2O <=> Uridine + Orthophosphate (R00963, EC 3.1.3.5). Catalysed by 5'/3'-nucleotidase: LDL70_10955; 5'-nucleotidase / UDP-sugar diphosphatase: LDL70_11425.
* UMP <=> Uracil. UMP + Diphosphate <=> Uracil + 5-Phospho-alpha-D-ribose 1-diphosphate (R00966, EC 2.4.2.9). Catalysed by uracil phosphoribosyltransferase: upp (LDL70_12145).
* UMP <=> Uridine. UTP + Uridine <=> UDP + UMP (R00967). Catalysed by uridine kinase: LDL70_06445.
* UMP <=> Uridine. GTP + Uridine <=> GDP + UMP (R00968, EC 2.7.1.48). Catalysed by uridine kinase: LDL70_06445.
* UMP <=> Uridine. ITP + Uridine <=> IDP + UMP (R00970). Catalysed by uridine kinase: LDL70_06445.
* UMP <=> Uridine. dGTP + Uridine <=> dGDP + UMP (R01880). Catalysed by uridine kinase: LDL70_06445.
* UMP <=> Uridine. dTTP + Uridine <=> dTDP + UMP (R02097). Catalysed by uridine kinase: LDL70_06445.
* UMP <=> Uridine. dCTP + Uridine <=> dCDP + UMP (R02327). Catalysed by uridine kinase: LDL70_06445.
* UMP <=> Uridine. dUTP + Uridine <=> dUDP + UMP (R02332). Catalysed by uridine kinase: LDL70_06445.
* Thiamin diphosphate <=> Thiamin triphosphate. Thiamin diphosphate + ADP <=> Thiamin triphosphate + AMP (R11319, EC 2.7.4.3). Catalysed by adenylate kinase: LDL70_09065.
* Inositol 1-phosphate <=> myo-Inositol. Inositol 1-phosphate + H2O <=> myo-Inositol + Orthophosphate (R01185, EC 3.1.3.25). Catalysed by myo-inositol-1(or 4)-monophosphatase: LDL70_03210, LDL70_13225.
* Menaquinone <=> Menaquinol. Menaquinone + H+ + NADH <=> Menaquinol + NAD+ (R02964, EC 1.6.5.2). Catalysed by NAD(P)H dehydrogenase (quinone): wrbA (LDL70_08010).
* 2-Polyprenyl-6-methoxyphenol <=> 2-Polyprenyl-6-methoxy-1,4-benzoquinone. 2-Polyprenyl-6-methoxyphenol + Oxygen <=> 2-Polyprenyl-6-methoxy-1,4-benzoquinone + H2O (R08773, EC 1.14.13.-). Catalysed by 2-octaprenyl-6-methoxyphenol hydroxylase: LDL70_06575, LDL70_14755.
* 2-Polyprenyl-6-methoxy-1,4-benzoquinone <=> 2-Polyprenyl-3-methyl-6-methoxy-1,4-benzoquinone. 2-Polyprenyl-6-methoxy-1,4-benzoquinone + S-Adenosyl-L-methionine <=> 2-Polyprenyl-3-methyl-6-methoxy-1,4-benzoquinone + S-Adenosyl-L-homocysteine (R08774). Catalysed by demethylmenaquinone methyltransferase / 2-methoxy-6-polyprenyl-1,4-benzoquinol methylase: ubiE.
* Links Ubiquinol and Ubiquinone. 2 Ubiquinol + Oxygen + 4 H+ <=> 2 Ubiquinone + 2 H2O + 4 H+ (R11325, EC 7.1.1.7). Catalysed by cytochrome bd ubiquinol oxidase subunit I: LDL70_04400, LDL70_17135; cytochrome bd ubiquinol oxidase subunit II: cydB (LDL70_04405), cydB (LDL70_17140).
* Links Ubiquinol and Ubiquinone. 2 Ubiquinol + Oxygen + 8 H+ <=> 2 Ubiquinone + 2 H2O + 8 H+ (R11335, EC 7.1.1.3). Catalysed by cytochrome o ubiquinol oxidase subunit II: cyoA (LDL70_00190); cytochrome o ubiquinol oxidase subunit I: cyoB (LDL70_00195).
* Carboxynorspermidine <=> Norspermidine. Carboxynorspermidine <=> Norspermidine + CO2 (R09082, EC 4.1.1.96). Catalysed by carboxynorspermidine decarboxylase: LDL70_17285.
* meso-2,6-Diaminoheptanedioate <=> UDP-N-acetylmuramoyl-L-alanyl-gamma-D-glutamyl-meso-2,6-diaminopimelate. ATP + UDP-N-acetylmuramoyl-L-alanyl-D-glutamate + meso-2,6-Diaminoheptanedioate <=> ADP + Orthophosphate + UDP-N-acetylmuramoyl-L-alanyl-gamma-D-glutamyl-meso-2,6-diaminopimelate (R02788, EC 6.3.2.13). Catalysed by UDP-N-acetylmuramoyl-L-alanyl-D-glutamate--2,6-diaminopimelate ligase: LDL70_10095.
* UDP-N-acetylmuramoyl-L-alanyl-gamma-D-glutamyl-meso-2,6-diaminopimelate <=> UDP-N-acetylmuramoyl-L-alanyl-D-glutamyl-6-carboxy-L-lysyl-D-alanyl-D-alanine. ATP + UDP-N-acetylmuramoyl-L-alanyl-gamma-D-glutamyl-meso-2,6-diaminopimelate + D-Alanyl-D-alanine <=> ADP + Orthophosphate + UDP-N-acetylmuramoyl-L-alanyl-D-glutamyl-6-carboxy-L-lysyl-D-alanyl-D-alanine (R04617, EC 6.3.2.10). Catalysed by UDP-N-acetylmuramoyl-tripeptide--D-alanyl-D-alanine ligase: LDL70_10090.
* UDP-N-acetylmuramoyl-L-alanyl-D-glutamyl-6-carboxy-L-lysyl-D-alanyl-D-alanine <=> Undecaprenyl-diphospho-N-acetylmuramoyl-L-alanyl-D-glutamyl-meso-2,6-diaminopimeloyl-D-alanyl-D-alanine. UDP-N-acetylmuramoyl-L-alanyl-D-glutamyl-6-carboxy-L-lysyl-D-alanyl-D-alanine + di-trans,poly-cis-Undecaprenyl phosphate <=> UMP + Undecaprenyl-diphospho-N-acetylmuramoyl-L-alanyl-D-glutamyl-meso-2,6-diaminopimeloyl-D-alanyl-D-alanine (R05630, EC 2.7.8.13). Catalysed by phospho-N-acetylmuramoyl-pentapeptide-transferase: mraY (LDL70_10085).
* Undecaprenyl-diphospho-N-acetylmuramoyl-L-alanyl-D-glutamyl-meso-2,6-diaminopimeloyl-D-alanyl-D-alanine <=> Undecaprenyl-diphospho-N-acetylmuramoyl-(N-acetylglucosamine)-L-alanyl-D-glutamyl-meso-2,6-diaminopimeloyl-D-alanyl-D-alanine. Undecaprenyl-diphospho-N-acetylmuramoyl-L-alanyl-D-glutamyl-meso-2,6-diaminopimeloyl-D-alanyl-D-alanine + UDP-N-acetyl-alpha-D-glucosamine <=> Undecaprenyl-diphospho-N-acetylmuramoyl-(N-acetylglucosamine)-L-alanyl-D-glutamyl-meso-2,6-diaminopimeloyl-D-alanyl-D-alanine + UDP (R05032, EC 2.4.1.227). Catalysed by UDP-N-acetylglucosamine--N-acetylmuramyl-(pentapeptide) pyrophosphoryl-undecaprenol N-acetylglucosamine transferase: murG (LDL70_10070).
* UDP-glucose <=> D-Glucose 1-phosphate. UDP-glucose + H2O <=> UMP + D-Glucose 1-phosphate (R00287, EC 3.6.1.9). Catalysed by nucleoside triphosphate diphosphatase: mazG.
* D-Glucuronolactone <=> D-Glucarate. D-Glucuronolactone + NAD+ + 2 H2O <=> D-Glucarate + NADH + H+ (R02957, EC 1.2.1.3). Catalysed by aldehyde dehydrogenase (NAD+): LDL70_01495, LDL70_17205, LDL70_17330.
* 2,5-Dioxopentanoate <=> 2-Oxoglutarate. 2,5-Dioxopentanoate + NAD+ + H2O <=> 2-Oxoglutarate + NADH + H+ (R11768, EC 1.2.1.-). Catalysed by alpha-ketoglutaric semialdehyde dehydrogenase: LDL70_00965.
* O-Succinyl-L-homoserine <=> L-Homocysteine. O-Succinyl-L-homoserine + Hydrogen sulfide <=> L-Homocysteine + Succinate (R01288, EC 2.5.1.-). Catalysed by O-succinylhomoserine sulfhydrylase: LDL70_02750.
* Indole-3-acetaldehyde <=> Indole-3-acetate. Indole-3-acetaldehyde + NAD+ + H2O <=> Indole-3-acetate + NADH + H+ (R02678, EC 1.2.1.3). Catalysed by aldehyde dehydrogenase (NAD+): LDL70_01495, LDL70_17205, LDL70_17330.
* 4-Hydroxybenzoyl-CoA <=> 4-Hydroxybenzoate. 4-Hydroxybenzoyl-CoA + H2O <=> 4-Hydroxybenzoate + CoA (R01301, EC 3.1.2.23). Catalysed by 4-hydroxybenzoyl-CoA thioesterase: LDL70_15765.
* 3-Hydroxyanthranilate <=> Cinnavalininate. 2 3-Hydroxyanthranilate + 4 Oxygen <=> Cinnavalininate + 2 Superoxide + 2 Hydrogen peroxide + 2 H+ (R02670, EC 1.11.1.6). Catalysed by catalase: katA (LDL70_03380).
* Nicotinate D-ribonucleotide <=> Nicotinate. Nicotinate D-ribonucleotide + Diphosphate + ADP + Orthophosphate <=> Nicotinate + 5-Phospho-alpha-D-ribose 1-diphosphate + ATP + H2O + H+ (R01724, EC 6.3.4.21). Catalysed by nicotinate phosphoribosyltransferase: pncB (LDL70_00460).
* Nicotinate <=> Nicotinamide. Nicotinamide + H2O <=> Nicotinate + Ammonia (R01268, EC 3.5.1.19). Catalysed by nicotinamidase/pyrazinamidase: pncA (LDL70_10215).
* Nicotinate D-ribonucleotide <=> Deamino-NAD+. Deamino-NAD+ + H2O <=> AMP + Nicotinate D-ribonucleotide (R03004, EC 3.6.1.22, 3.6.1.9). Catalysed by NAD+ diphosphatase: nudC (LDL70_00090); nucleoside triphosphate diphosphatase: mazG.
* Nicotinate D-ribonucleotide <=> Nicotinate D-ribonucleoside. Nicotinate D-ribonucleotide + H2O <=> Nicotinate D-ribonucleoside + Orthophosphate (R03346, EC 3.1.3.5). Catalysed by 5'/3'-nucleotidase: LDL70_10955; 5'-nucleotidase / UDP-sugar diphosphatase: LDL70_11425.
* Nicotinate D-ribonucleoside <=> Nicotinate. Nicotinate D-ribonucleoside + Orthophosphate <=> Nicotinate + alpha-D-Ribose 1-phosphate + H+ (R02295, EC 2.4.2.1). Catalysed by purine-nucleoside phosphorylase: LDL70_12155.
* NAD+ <=> NADP+. ATP + NAD+ <=> ADP + NADP+ (R00104, EC 2.7.1.23). Catalysed by NAD+ kinase: LDL70_08505.
* NAD+ <=> NADP+. NADPH + NAD+ + H+ <=> NADP+ + NADH + H+ (R13176, EC 7.1.1.1). Catalysed by proton-translocating NAD(P)+ transhydrogenase subunit alpha: LDL70_11850, LDL70_11855; proton-translocating NAD(P)+ transhydrogenase subunit beta: LDL70_11845.
* dGDP <=> dGTP. dGTP + Pyruvate <=> dGDP + Phosphoenolpyruvate (R01858, EC 2.7.1.40). Catalysed by pyruvate kinase: pyk.
* dGDP <=> dGMP. ATP + dGMP <=> ADP + dGDP (R02090, EC 2.7.4.8). Catalysed by guanylate kinase: gmk.
* dCDP <=> dCMP. ATP + dCMP <=> ADP + dCDP (R01665, EC 2.7.4.25). Catalysed by CMP/dCMP kinase: cmk.
* Links Enzyme N6-(lipoyl)lysine + 4-Methyl-2-oxopentanoate and [Dihydrolipoyllysine-residue (2-methylpropanoyl)transferase] S-(3-methylbutanoyl)dihydrolipoyllysine. 4-Methyl-2-oxopentanoate + Enzyme N6-(lipoyl)lysine <=> [Dihydrolipoyllysine-residue (2-methylpropanoyl)transferase] S-(3-methylbutanoyl)dihydrolipoyllysine + CO2 (R01702, EC 1.2.4.4). Catalysed by 2-oxoisovalerate dehydrogenase E1 component subunit alpha: LDL70_01535; 2-oxoisovalerate dehydrogenase E1 component subunit beta: LDL70_01540.
* L-Alanine <=> D-Alanine (R00401, EC 5.1.1.1). Catalysed by alanine racemase: alr (LDL70_11060).
* Formate <=> CO2. Formate + NAD+ <=> H+ + CO2 + NADH (R00519, EC 1.17.1.9). Catalysed by formate dehydrogenase major subunit: fdhF (LDL70_11750); formate dehydrogenase iron-sulfur subunit: LDL70_11755; formate dehydrogenase subunit delta: LDL70_11745; formate dehydrogenase subunit gamma: LDL70_11760.
* D-Arginine <=> 5-Guanidino-2-oxopentanoate. D-Arginine + 2-Oxo acid <=> 5-Guanidino-2-oxopentanoate + D-Amino acid (R02924, EC 2.6.1.21). Catalysed by D-alanine transaminase: LDL70_07970.
* L-Arginine <=> 5-Guanidino-2-oxopentanoate. L-Arginine + Pyruvate <=> 5-Guanidino-2-oxopentanoate + L-Alanine (R08197, EC 2.6.1.84). Catalysed by arginine:pyruvate transaminase: LDL70_03880.
* Indole <=> L-Tryptophan. L-Serine + Indole <=> L-Tryptophan + H2O (R00674, EC 4.2.1.20). Catalysed by tryptophan synthase alpha chain: trpA; tryptophan synthase beta chain: trpB.
* Pyridoxal phosphate <=> Pyridoxamine phosphate. Pyridoxamine phosphate + H2O + Oxygen <=> Pyridoxal phosphate + Ammonia + Hydrogen peroxide (R00277, EC 1.4.3.5). Catalysed by pyridoxamine 5'-phosphate oxidase: pdxH.
* Pyridoxamine phosphate <=> Pyridoxamine. ATP + Pyridoxamine <=> ADP + Pyridoxamine phosphate (R02493, EC 2.7.1.35). Catalysed by pyridoxine kinase: pdxY.
* D-Glucono-1,5-lactone <=> D-Glucose. D-Glucose + Ubiquinone <=> D-Glucono-1,5-lactone + Ubiquinol (R06620, EC 1.1.5.2). Catalysed by quinoprotein glucose dehydrogenase: LDL70_00930.
* D-Gluconic acid <=> 6-Phospho-D-gluconate. ATP + D-Gluconic acid <=> ADP + 6-Phospho-D-gluconate (R01737, EC 2.7.1.12). Catalysed by gluconokinase: LDL70_15880.
* 2-Dehydro-3-deoxy-D-gluconate <=> (4S)-4,6-Dihydroxy-2,5-dioxohexanoate. 2-Dehydro-3-deoxy-D-gluconate + NAD+ <=> (4S)-4,6-Dihydroxy-2,5-dioxohexanoate + NADH + H+ (R01542, EC 1.1.1.127). Catalysed by 2-dehydro-3-deoxy-D-gluconate 5-dehydrogenase: LDL70_11875.
* O-Phospho-L-serine <=> L-Cysteine. O-Phospho-L-serine + Hydrogen sulfide <=> L-Cysteine + Orthophosphate (R07274, EC 2.5.1.47). Catalysed by cysteine synthase: LDL70_06800, cysK.
* Thymine <=> Thymidine. Thymidine + Orthophosphate <=> Thymine + 2-Deoxy-D-ribose 1-phosphate (R01570, EC 2.4.2.4). Catalysed by thymidine phosphorylase: deoA (LDL70_12150).
* dTTP <=> dTMP. dTTP + H2O <=> dTMP + Diphosphate (R11323, EC 3.6.1.9, 3.6.1.-). Catalysed by nucleoside triphosphate diphosphatase: mazG; nucleoside triphosphate pyrophosphatase: LDL70_15080, LDL70_17065.
* Thymidine <=> dTMP. dTMP + H2O <=> Thymidine + Orthophosphate (R01569, EC 3.1.3.5, 3.1.3.89). Catalysed by 5'/3'-nucleotidase: LDL70_10955; 5'-nucleotidase: LDL70_04495; 5'-nucleotidase / UDP-sugar diphosphatase: LDL70_11425.
* 7,8-Diaminononanoate <=> 8-Amino-7-(carboxyamino)nonanoate. 7,8-Diaminononanoate + CO2 <=> 8-Amino-7-(carboxyamino)nonanoate (R12933, EC 6.3.3.3). Catalysed by dethiobiotin synthetase: bioD.
* 3-Hydroxypimeloyl-CoA <=> 3-Oxopimeloyl-CoA. 3-Hydroxypimeloyl-CoA + NAD+ <=> 3-Oxopimeloyl-CoA + NADH + H+ (R05305, EC 1.1.1.35). Catalysed by 3-hydroxyacyl-CoA dehydrogenase / enoyl-CoA hydratase / 3-hydroxybutyryl-CoA epimerase: LDL70_02640; 3-hydroxyacyl-CoA dehydrogenase: LDL70_15775.
* Biotin <=> Biotinyl-5'-AMP. ATP + Biotin <=> Diphosphate + Biotinyl-5'-AMP (R01074, EC 6.3.4.15). Catalysed by BirA family transcriptional regulator, biotin operon repressor / biotin---[acetyl-CoA-carboxylase] ligase: LDL70_05475.
* Biotinyl-5'-AMP <=> Holo-[carboxylase]. Biotinyl-5'-AMP + Apo-[carboxylase] <=> AMP + Holo-[carboxylase] (R05145, EC 6.3.4.15). Catalysed by BirA family transcriptional regulator, biotin operon repressor / biotin---[acetyl-CoA-carboxylase] ligase: LDL70_05475.
* (S)-Allantoin <=> (R)(-)-Allantoin (R03925, EC 5.1.99.3). Catalysed by allantoin racemase: LDL70_01710.
* (S)-Ureidoglycine <=> (S)-Ureidoglycolate. (S)-Ureidoglycine + H2O <=> (S)-Ureidoglycolate + Ammonia (R05554, EC 3.5.3.26). Catalysed by (S)-ureidoglycine aminohydrolase: LDL70_01395.
* (S)-Ureidoglycolate <=> Urea. (S)-Ureidoglycolate <=> Glyoxylate + Urea (R00776, EC 4.3.2.3). Catalysed by ureidoglycolate lyase: LDL70_03810.
* Urea <=> HCO3-. Urea + 2 H2O <=> HCO3- + 2 Ammonia (R13420, EC 3.5.1.5). Catalysed by urease subunit alpha: ureC (LDL70_03425); urease subunit gamma/beta: ureB (LDL70_03420).
* HCO3- <=> CO2. HCO3- + H+ <=> CO2 + H2O (R10092, EC 4.2.1.1). Catalysed by carbonic anhydrase: LDL70_13770.
* 4a-Hydroxytetrahydrobiopterin <=> Dihydrobiopterin. 4a-Hydroxytetrahydrobiopterin <=> Dihydrobiopterin + H2O (R04734, EC 4.2.1.96). Catalysed by 4a-hydroxytetrahydrobiopterin dehydratase: LDL70_00340.
* Tetrahydrobiopterin <=> 7,8-Dihydrobiopterin. Tetrahydrobiopterin + NADP+ <=> 7,8-Dihydrobiopterin + NADPH + H+ (R11765, EC 1.5.1.3). Catalysed by dihydrofolate reductase: LDL70_09920.
* L-Ornithine <=> L-Proline. L-Ornithine <=> L-Proline + Ammonia (R00671, EC 4.3.1.12). Catalysed by ornithine cyclodeaminase: LDL70_05865.
* Galactosylceramide <=> Sulfatide. Sulfatide + H2O <=> Galactosylceramide + Sulfate (R04856, EC 3.1.6.1). Catalysed by arylsulfatase: LDL70_17685.
* Reduced FMN <=> FMN. Reduced FMN + NADP+ <=> FMN + NADPH + H+ (R05706, EC 1.5.1.38). Catalysed by FMN reductase: msuE, LDL70_12355.
* Formaldehyde <=> Formate. Formaldehyde + NAD+ + H2O <=> Formate + NADH + H+ (R00604, EC 1.2.1.46). Catalysed by glutathione-independent formaldehyde dehydrogenase: fdhA (LDL70_03355).
* S-(Hydroxymethyl)glutathione <=> S-Formylglutathione. S-(Hydroxymethyl)glutathione + NAD+ <=> S-Formylglutathione + NADH + H+ (R06983, EC 1.1.1.284). Catalysed by S-(hydroxymethyl)glutathione dehydrogenase / alcohol dehydrogenase: LDL70_00575.
* S-Formylglutathione <=> Formate. S-Formylglutathione + H2O <=> Formate + Glutathione (R00527, EC 3.1.2.12). Catalysed by S-formylglutathione hydrolase: fghA (LDL70_00560).
* D-Galacturonate <=> D-Galactaro-1,5-lactone. D-Galacturonate + NAD+ <=> D-Galactaro-1,5-lactone + NADH + H+ (R10841, EC 1.1.1.203). Catalysed by uronate dehydrogenase: LDL70_16640.
* Molybdoenzyme molybdenum cofactor <=> Guanylyl molybdenum cofactor. Molybdoenzyme molybdenum cofactor + GTP <=> Guanylyl molybdenum cofactor + Diphosphate (R11581, EC 2.7.7.77). Catalysed by molybdenum cofactor guanylyltransferase: mobA (LDL70_06030).
* Molybdoenzyme molybdenum cofactor <=> Cytidylyl molybdenum cofactor. Molybdoenzyme molybdenum cofactor + CTP <=> Cytidylyl molybdenum cofactor + Diphosphate (R11582, EC 2.7.7.76). Catalysed by molybdenum cofactor cytidylyltransferase: LDL70_12315.
* 5-Oxoproline <=> L-Glutamate. ATP + 5-Oxoproline + 2 H2O <=> ADP + Orthophosphate + L-Glutamate (R00251, EC 3.5.2.9). Catalysed by 5-oxoprolinase (ATP-hydrolysing): LDL70_11585.
* Propanoate <=> Propanoyl-CoA. ATP + Propanoate + CoA <=> AMP + Diphosphate + Propanoyl-CoA (R00925, EC 6.2.1.1, 6.2.1.17). Catalysed by acetyl-CoA synthetase: LDL70_01470, acs; propionyl-CoA synthetase: LDL70_13330.
* Propanoate <=> Propanoyl-CoA. Acetyl-CoA + Propanoate <=> Acetate + Propanoyl-CoA (R00928, EC 2.8.3.1). Catalysed by propionate CoA-transferase: LDL70_08385.
* Propanoate <=> Propanoyl phosphate. ATP + Propanoate <=> ADP + Propanoyl phosphate (R01353, EC 2.7.2.1). Catalysed by acetate kinase: LDL70_10835.
* myo-Inositol 4-phosphate <=> myo-Inositol. myo-Inositol 4-phosphate + H2O <=> myo-Inositol + Orthophosphate (R01186, EC 3.1.3.25). Catalysed by myo-inositol-1(or 4)-monophosphatase: LDL70_03210, LDL70_13225.
* Agmatine <=> N-Carbamoylputrescine. Agmatine + H2O <=> N-Carbamoylputrescine + Ammonia (R01416, EC 3.5.3.12). Catalysed by agmatine deiminase: LDL70_02370.
* 4-Aminobutyraldehyde <=> 4-Aminobutanoate. 4-Aminobutyraldehyde + NADP+ + H2O <=> 4-Aminobutanoate + NADPH + H+ (R01986, EC 1.2.1.3). Catalysed by aldehyde dehydrogenase (NAD+): LDL70_01495, LDL70_17205, LDL70_17330.
* 4-Aminobutyraldehyde <=> 4-Aminobutanoate. 4-Aminobutyraldehyde + NAD+ + H2O <=> 4-Aminobutanoate + NADH + H+ (R02549, EC 1.2.1.3). Catalysed by aldehyde dehydrogenase (NAD+): LDL70_01495, LDL70_17205, LDL70_17330.
* Carboxyspermidine <=> Spermidine. Carboxyspermidine <=> Spermidine + CO2 (R09081, EC 4.1.1.96). Catalysed by carboxynorspermidine decarboxylase: LDL70_17285.
* 3,4-Dihydroxymandelaldehyde <=> 3,4-Dihydroxyphenylethyleneglycol. 3,4-Dihydroxyphenylethyleneglycol + NAD+ <=> 3,4-Dihydroxymandelaldehyde + NADH + H+ (R04880, EC 1.1.1.1). Catalysed by alcohol dehydrogenase: LDL70_08145; S-(hydroxymethyl)glutathione dehydrogenase / alcohol dehydrogenase: LDL70_00575; alcohol dehydrogenase, propanol-preferring: LDL70_00920.
* Creatinine <=> Creatine. Creatinine + H2O <=> Creatine (R01884, EC 3.5.2.10). Catalysed by creatinine amidohydrolase: LDL70_02345, LDL70_11900.

Name of this pathway: Metabolic pathways - Pseudochrobactrum sp. XF203
KEGG pathway psxf01100
